Xenobiotics metabolism in Staphylococcus epidermidis NIHLM067
Subsystem of AGORA2 Staphylococcus epidermidis NIHLM067, a genome-scale metabolic model of Staphylococcus epidermidis NIHLM067, version 2.01. It holds 33 reactions and 34 genes.

1. alcophosphamide:NAD+ oxidoreductase (APOR)
   Aldophosphamide + H+ + NADH ⇌ Alcophosphamide + NAD+  (cytosol)
   Genes: HMPREF9991_RS09885 or WP_002484496.1 or HMPREF9991_RS10800

2. benzene-1,4-dicarboxylate, NADH:oxygen oxidoreductase (BDCOR)
   1,4-Benzenedicarboxylic acid + H+ + NADH + O2 → (3S,4R)-3,4-Dihydroxycyclohexa-1,5-diene-1,4-dicarboxylate + NAD+  (cytosol)
   Genes: EQW00_RS10435 [WP_001832143.1]

3. 2-carboxybenzaldehyde dehydrogenase (CBZALDDH)
   H2O + NAD+ + o-Formylbenzoic acid ⇌ 2 H+ + NADH + Phthalate  (cytosol)
   Genes: EQW00_RS07295 [WP_001831123.1] or HMPREF9991_RS08015

4. Acetyl-CoA:chloramphenicol O3-acetyltransferase (CHLAT)
   Acetyl-CoA + Chloramphenicol ⇌ Chloramphenicol 3-acetate + CoA  (cytosol)
   Genes: WP_001831747.1 or HMPREF9991_RS05895

5. cis-3-Chloro-2-propene-1-ol:NAD+ oxidoreductase (CLPOR)
   cis-3-Chloro-2-propene-1-ol + NAD+ ⇌ cis-3-Chloroallyl aldehyde + H+ + NADH  (cytosol)
   Genes: HMPREF9991_RS10800 or WP_002484496.1 or HMPREF9991_RS09885

6. Cyromazine hydrolase (CMZNH)
   Cyclopropylmelamine + H2O + H+ ⇌ N-Cyclopropylammeline + Ammonium  (cytosol)
   Genes: EQW00_RS06305 [WP_001831274.1] or HMPREF9991_RS07115

7. N-Cyclopropylammeline Hydrolase (CPAMLNH)
   N-Cyclopropylammeline + H2O + H+ ⇌ N-Cyclopropylammelide + Ammonium  (cytosol)
   Genes: EQW00_RS06305 [WP_001831274.1] or HMPREF9991_RS07115

8. N-Cyclopropylammelide Hydrolase (CPALDH)
   N-Cyclopropylammelide + H2O + H+ ⇌ Cyanuric acid + Cyclopropylamine  (cytosol)
   Genes: EQW00_RS06305 [WP_001831274.1] or HMPREF9991_RS07115

9. Malonyl-CoA:3,4-dichloroaniline N-malonyltransferase (DCAMT)
   3,4-Dichloroaniline + Malonyl-CoA ⇌ N-(3,4-Dichlorophenyl)-malonamate + CoA  (cytosol)
   Genes: HMPREF9991_RS10570 or EQW00_RS01395 [WP_001829426.1]

10. Dichloromethane chloride-lyase (chloride-hydrolysing) (DCMTHCL)
   Dichloromethane + H2O ⇌ 2 Hydrochloric Acid + formaldehyde  (cytosol)
   Genes: HMPREF9991_RS08490 or WP_002467877.1

11. formaldehyde:NAD+ oxidoreductase (mycothiol-formylating) (FALDOR)
   formaldehyde + Mycothiol + NAD+ ⇌ H+ + NADH + S-Formylmycothiol  (cytosol)
   Genes: EQW00_RS07295 [WP_001831123.1] or HMPREF9991_RS08015

12. 5,6-dihydro-5-fluorouracil amidohydrolase (DHFUAH)
   5,6-Dihydro-5-fluorouracil + H2O ⇌ alpha-Fluoro-beta-ureidopropionic acid + H+  (cytosol)
   Genes: HMPREF9991_RS03730 or HMPREF9991_RS04950

13. 5-deoxy-5-fluorocytidine aminohydrolase (DOFCAH)
   5-Deoxy-5-fluorocytidine + H2O + H+ ⇌ 5-Deoxy-5-fluorouridine + Ammonium  (cytosol)
   Genes: HMPREF9991_RS01805

14. ATP:5-fluorodeoxyuridine 5-phosphotransferase (FDOUPT)
   5-Fluorodeoxyuridine + ATP ⇌ 5-Fluorodeoxyuridine monophosphate + ADP  (cytosol)
   Genes: cysC [WP_002438013.1]

15. 5-fluorouridine monophosphate:diphosphate phospho-alpha-D-ribosyl-transferase (FUMNPRT)
   5-Fluorouracil + H+ + 5-Phospho-alpha-D-ribose 1-diphosphate ⇌ 5-Fluorouridine monophosphate + Diphosphate  (cytosol)
   Genes: WP_002495589.1 or HMPREF9991_RS01840

16. ATP:guanidinoethyyl-methyl-phosphate phosphotransferase (GEMPPT)
   ATP + Guanidinoethyl methyl phosphate ⇌ ADP + H+ + N-Phosphoguanidinoethyl methyl phosphate  (cytosol)
   Genes: WP_002456043.1 or HMPREF9991_RS05075

17. 2-hydroxybiphenyl-2-sulfinate sulfohydrolase (HBPSSH)
   H2O + 2-(2-Hydroxyphenyl)benzenesulfinate ⇌ 2-Hydroxybiphenyl + H+ + Sulfite  (cytosol)
   Genes: WP_002495434.1

18. Trichloroethanol:NAD+ Oxidoreductase (HMR_7038), EC 1.1.1.1
   Chloral Hydrate + H+ + NADH → Trichloroethanol + H2O + NAD+  (cytosol)
   Genes: WP_002484496.1 or HMPREF9991_RS09885 or HMPREF9991_RS10800
   KEGG R07105

19. 4-Hydroxymethylsalicylaldehyde: NAD+ Oxidoreductase (HMSALDOR)
   2-Hydroxy-4-hydroxymethyl-benzaldehyde + H2O + NAD+ ⇌ 4-Hydroxymethylsalicylate + 2 H+ + NADH  (cytosol)
   Genes: HMPREF9991_RS08015 or EQW00_RS07295 [WP_001831123.1]

20. 1-Hydroxy-2-naphthaldehyde: NAD+ Oxidoreductase (HNALDOR)
   1-Hydroxy-2-naphthaldehyde + H2O + NAD+ ⇌ 1-Hydroxy-2-naphthoate + 2 H+ + NADH  (cytosol)
   Genes: EQW00_RS07295 [WP_001831123.1] or HMPREF9991_RS08015

21. 4-hydroxy-5-phenyltetrahydro-1,3-oxazin-2-one:NAD+ oxidoreductase (HPTHOOR)
   4-Hydroxy-5-phenyltetrahydro-1,3-oxazin-2-one + NAD+ ⇌ 5-Phenyl-1,3-oxazinane-2,4-dione + H+ + NADH  (cytosol)
   Genes: HMPREF9991_RS09885 or WP_002484496.1 or HMPREF9991_RS10800

22. ATP:5-methyldeoxycytidine-5-phosphate phosphotransferase (MDOCPPT)
   ATP + Deoxy-5-methylcytidylate ⇌ 5-Methyldeoxycytidine diphosphate + ADP  (cytosol)
   Genes: pyrH [WP_002439511.1]

23. 3-Methylsalicylaldehyde: NAD+ Oxidoreductase (MSALDOR)
   H2O + 2-Hydroxy-3-methylbenzaldehyde + NAD+ ⇌ 3-Methylsalicylate + 2 H+ + NADH  (cytosol)
   Genes: EQW00_RS07295 [WP_001831123.1] or HMPREF9991_RS08015

24. 1-Naphthaldehyde: NAD+ Oxidoreductase (NPTHALDOR)
   1-Naphthaldehyde + H2O + NAD+ ⇌ alpha-Naphthoic acid + 2 H+ + NADH  (cytosol)
   Genes: EQW00_RS07295 [WP_001831123.1] or HMPREF9991_RS08015

25. 2-Naphthaldehyde: NAD+ Oxidoreductase (NPTHLTOR)
   2-Naphthaldehyde + H2O + NAD+ ⇌ beta-Naphthoic acid + 2 H+ + NADH  (cytosol)
   Genes: EQW00_RS07295 [WP_001831123.1] or HMPREF9991_RS08015

26. Penicillin hydrolase (PCNH)
   H2O + Penicillin ⇌ H+ + Penicilloic acid  (cytosol)
   Genes: HMPREF9991_RS04950 or HMPREF9991_RS03730

27. Pentanamide amidohydrolase (PENTAMH)
   H2O + Pentanamide ⇌ Valeric Acid + Ammonium  (cytosol)
   Genes: WP_002438888.1 or EQW00_RS06230 [WP_001832780.1] or EQW00_RS10180 [WP_001830356.1] or WP_002495449.1

28. Penicillin G Hydrolase (PNCLNH)
   H2O + Penicillin G → Benzylpenicilloic acid + H+  (cytosol)
   Genes: HMPREF9991_RS04950 or HMPREF9991_RS03730

29. 2-phenyl-1,3-propanediol monocarbamate:NAD+ oxidoreductase (PPDMCOR)
   2-Phenyl-1,3-propanediol monocarbamate + NAD+ ⇌ 3-Carbamoyl-2-phenylpropionaldehyde + H+ + NADH  (cytosol)
   Genes: HMPREF9991_RS10800 or WP_002484496.1 or HMPREF9991_RS09885

30. ATP:streptomycin 6-phosphotransferase (SMCNPT)
   ATP + Streptomycin ⇌ ADP + Streptomycin 6-phosphate  (cytosol)
   Genes: HMPREF9991_RS09090 or HMPREF9991_RS09095

31. trans-3-Chloro-2-propene-1-ol:NAD+ oxidoreductase (TCLPOR)
   NAD+ + trans-3-Chloro-2-propene-1-ol ⇌ H+ + NADH + trans-3-Chloroallyl aldehyde  (cytosol)
   Genes: WP_002484496.1 or HMPREF9991_RS09885 or HMPREF9991_RS10800

32. 6-thioinosine 5-monophosphate:NAD+ oxidoreductase (TIMNPOR)
   6-Thioinosine 5-monophosphate + H2O + NAD+ ⇌ 6-Thioxanthine 5-monophosphate + H+ + NADH  (cytosol)
   Genes: WP_002489084.1

33. ATP:viomycin O-phosphotransferase (VMCNPT)
   ATP + Viomycin ⇌ ADP + H+ + O-Phosphoviomycin  (cytosol)
   Genes: WP_001830377.1 or HMPREF9991_RS07210 or EQW00_RS06400 [WP_001831257.1]